A KEGG organism pathway
Organism: Thiomicrolovo sulfuroxydans (Prokaryotes > Bacteria > Campylobacterota > Thiomicrolovo)
The steps and any description are KEGG's general ones. This genome's genes are matched to them by orthology.
Only part of this genome's gene assignments is listed here.

Reaction sequence 1:
(1) Pyruvate => (S)-2-Acetolactate. (S)-2-Acetolactate + CO2 <=> 2 Pyruvate (R00226, EC 2.2.1.6). Catalysed by acetolactate synthase I/II/III large subunit: LOH54_05155; acetolactate synthase I/III small subunit: ilvN (LOH54_05160).
(2) (S)-2-Acetolactate <=> 3-Hydroxy-3-methyl-2-oxobutanoic acid (R05071, EC 1.1.1.86). Catalysed by ketol-acid reductoisomerase: ilvC (LOH54_08600).
(3) 3-Hydroxy-3-methyl-2-oxobutanoic acid => (R)-2,3-Dihydroxy-3-methylbutanoate. (R)-2,3-Dihydroxy-3-methylbutanoate + NADP+ <=> 3-Hydroxy-3-methyl-2-oxobutanoic acid + NADPH + H+ (R04440, EC 1.1.1.86). Catalysed by ketol-acid reductoisomerase: ilvC.
- Alternative to steps 2-3: (S)-2-Acetolactate => (R)-2,3-Dihydroxy-3-methylbutanoate. (R)-2,3-Dihydroxy-3-methylbutanoate + NADP+ <=> (S)-2-Acetolactate + NADPH + H+ (R04439, EC 1.1.1.86). Catalysed by ketol-acid reductoisomerase: ilvC.
(4) (R)-2,3-Dihydroxy-3-methylbutanoate => 3-Methyl-2-oxobutanoic acid. (R)-2,3-Dihydroxy-3-methylbutanoate <=> 3-Methyl-2-oxobutanoic acid + H2O (R04441, EC 4.2.1.9). Catalysed by dihydroxy-acid dehydratase: ilvD (LOH54_12200).
(5) 3-Methyl-2-oxobutanoic acid <=> L-Valine. L-Valine + 2-Oxoglutarate <=> 3-Methyl-2-oxobutanoic acid + L-Glutamate (R01214, EC 2.6.1.42). Catalysed by branched-chain amino acid aminotransferase: LOH54_11690.
(6) New starting compound: 2-Oxobutanoate => (S)-2-Aceto-2-hydroxybutanoate. Pyruvate + 2-Oxobutanoate <=> (S)-2-Aceto-2-hydroxybutanoate + CO2 (R08648, EC 2.2.1.6). Catalysed by acetolactate synthase I/II/III large subunit: LOH54_05155; acetolactate synthase I/III small subunit: ilvN.
(7) (S)-2-Aceto-2-hydroxybutanoate <=> (R)-3-Hydroxy-3-methyl-2-oxopentanoate (R05069, EC 1.1.1.86). Catalysed by ketol-acid reductoisomerase: ilvC.
(8) (R)-3-Hydroxy-3-methyl-2-oxopentanoate => (R)-2,3-Dihydroxy-3-methylpentanoate. (R)-2,3-Dihydroxy-3-methylpentanoate + NADP+ <=> (R)-3-Hydroxy-3-methyl-2-oxopentanoate + NADPH + H+ (R05068, EC 1.1.1.86). Catalysed by ketol-acid reductoisomerase: ilvC.
(9) (R)-2,3-Dihydroxy-3-methylpentanoate => (S)-3-Methyl-2-oxopentanoic acid. (R)-2,3-Dihydroxy-3-methylpentanoate <=> (S)-3-Methyl-2-oxopentanoic acid + H2O (R05070, EC 4.2.1.9). Catalysed by dihydroxy-acid dehydratase: ilvD.
(10) (S)-3-Methyl-2-oxopentanoic acid <=> L-Isoleucine. L-Isoleucine + 2-Oxoglutarate <=> (S)-3-Methyl-2-oxopentanoic acid + L-Glutamate (R02199, EC 2.6.1.42). Catalysed by branched-chain amino acid aminotransferase: LOH54_11690.

Reaction sequence 2:
(1) Oxaloacetate + Acetyl-CoA => Citrate. Citrate + CoA <=> Acetyl-CoA + H2O + Oxaloacetate (R00351, EC 2.3.3.1). Catalysed by citrate synthase: LOH54_06680.
(2) Citrate => Isocitrate. Citrate <=> cis-Aconitate + H2O (R01325, EC 4.2.1.3). Catalysed by aconitate hydratase 2 / 2-methylisocitrate dehydratase: acnB (LOH54_05410). Then: Isocitrate <=> cis-Aconitate + H2O (R01900, EC 4.2.1.3). Catalysed by aconitate hydratase 2 / 2-methylisocitrate dehydratase: acnB. Alternatively: Citrate <=> Isocitrate (R01324, EC 4.2.1.3). Catalysed by aconitate hydratase 2 / 2-methylisocitrate dehydratase: acnB.
(3) Isocitrate => 2-Oxoglutarate. Isocitrate + NADP+ <=> Oxalosuccinate + NADPH + H+ (R01899, EC 1.1.1.42). Catalysed by isocitrate dehydrogenase: LOH54_06745. Then: Oxalosuccinate <=> 2-Oxoglutarate + CO2 (R00268, EC 1.1.1.42). Catalysed by isocitrate dehydrogenase: LOH54_06745. Alternatively: Isocitrate + NADP+ <=> 2-Oxoglutarate + CO2 + NADPH + H+ (R00267, EC 1.1.1.42). Catalysed by isocitrate dehydrogenase: LOH54_06745.

Reaction sequence 3:
(1) L-Glutamate => N-Acetyl-L-glutamate. Acetyl-CoA + L-Glutamate <=> CoA + N-Acetyl-L-glutamate (R00259, EC 2.3.1.1). Catalysed by amino-acid N-acetyltransferase: LOH54_06545; glutamate N-acetyltransferase / amino-acid N-acetyltransferase: argJ (LOH54_02345).
(2) N-Acetyl-L-glutamate => N-Acetyl-L-glutamate 5-phosphate. ATP + N-Acetyl-L-glutamate <=> ADP + N-Acetyl-L-glutamate 5-phosphate (R02649, EC 2.7.2.8). Catalysed by acetylglutamate kinase: argB (LOH54_07305).
(3) N-Acetyl-L-glutamate 5-phosphate => N-Acetyl-L-glutamate 5-semialdehyde. N-Acetyl-L-glutamate 5-semialdehyde + Orthophosphate + NADP+ <=> N-Acetyl-L-glutamate 5-phosphate + NADPH + H+ (R03443, EC 1.2.1.38). Catalysed by N-acetyl-gamma-glutamyl-phosphate reductase: argC (LOH54_10780).
(4) N-Acetyl-L-glutamate 5-semialdehyde => N-Acetylornithine. N-Acetylornithine + 2-Oxoglutarate <=> N-Acetyl-L-glutamate 5-semialdehyde + L-Glutamate (R02283, EC 2.6.1.11). Catalysed by acetylornithine/N-succinyldiaminopimelate aminotransferase: LOH54_03825.
(5) N-Acetylornithine => L-Ornithine. N-Acetylornithine + L-Glutamate <=> L-Ornithine + N-Acetyl-L-glutamate (R02282, EC 2.3.1.35). Catalysed by glutamate N-acetyltransferase / amino-acid N-acetyltransferase: argJ.

Reaction sequence 4:
(1) 3-Methyl-2-oxobutanoic acid + Acetyl-CoA => alpha-Isopropylmalate. alpha-Isopropylmalate + CoA <=> Acetyl-CoA + 3-Methyl-2-oxobutanoic acid + H2O (R01213, EC 2.3.3.13). Catalysed by 2-isopropylmalate synthase: leuA (LOH54_02220), LOH54_08575.
(2) alpha-Isopropylmalate => (2R,3S)-3-Isopropylmalate. alpha-Isopropylmalate <=> 2-Isopropylmaleate + H2O (R03968, EC 4.2.1.33). Catalysed by 3-isopropylmalate/(R)-2-methylmalate dehydratase large subunit: LOH54_12485; 3-isopropylmalate/(R)-2-methylmalate dehydratase small subunit: LOH54_06400. Then: (2R,3S)-3-Isopropylmalate <=> 2-Isopropylmaleate + H2O (R04001, EC 4.2.1.33). Catalysed by 3-isopropylmalate/(R)-2-methylmalate dehydratase large subunit: LOH54_12485; 3-isopropylmalate/(R)-2-methylmalate dehydratase small subunit: LOH54_06400.
(3) (2R,3S)-3-Isopropylmalate => 4-Methyl-2-oxopentanoate. (2R,3S)-3-Isopropylmalate + NAD+ <=> (2S)-2-Isopropyl-3-oxosuccinate + NADH + H+ (R04426, EC 1.1.1.85). Catalysed by 3-isopropylmalate dehydrogenase: leuB (LOH54_06405). Then: 4-Methyl-2-oxopentanoate + CO2 <=> (2S)-2-Isopropyl-3-oxosuccinate (R01652). Non-enzymatic.

Reaction sequence 5 (genes listed for only part of it):
(1) Pyruvate => (R)-2-Methylmalate. Reaction R07399.
(2) (R)-2-Methylmalate => 2-Methylmaleate. (R)-2-Methylmalate <=> 2-Methylmaleate + H2O (R03896, EC 4.2.1.35). Catalysed by 3-isopropylmalate/(R)-2-methylmalate dehydratase large subunit: LOH54_12485; 3-isopropylmalate/(R)-2-methylmalate dehydratase small subunit: LOH54_06400.
(3) 2-Methylmaleate => D-erythro-3-Methylmalate. 2-Methylmaleate + H2O <=> D-erythro-3-Methylmalate (R03898, EC 4.2.1.35). Catalysed by 3-isopropylmalate/(R)-2-methylmalate dehydratase large subunit: LOH54_12485; 3-isopropylmalate/(R)-2-methylmalate dehydratase small subunit: LOH54_06400.
(4) D-erythro-3-Methylmalate => 2-Oxobutanoate. 2-Oxobutanoate + CO2 + NADH + H+ <=> D-erythro-3-Methylmalate + NAD+ (R00994, EC 1.1.1.85). Catalysed by 3-isopropylmalate dehydrogenase: leuB.

Further reactions:
- L-Aspartate => 4-Phospho-L-aspartate. ATP + L-Aspartate <=> ADP + 4-Phospho-L-aspartate (R00480, EC 2.7.2.4). Catalysed by aspartate kinase: LOH54_08485.
- 4-Phospho-L-aspartate => L-Aspartate 4-semialdehyde. L-Aspartate 4-semialdehyde + Orthophosphate + NADP+ <=> 4-Phospho-L-aspartate + NADPH + H+ (R02291, EC 1.2.1.11). Catalysed by aspartate-semialdehyde dehydrogenase: LOH54_11145.
- Links 2-Oxoglutarate + L-Phenylalanine and L-Glutamate + Phenylpyruvate. L-Phenylalanine + 2-Oxoglutarate <=> Phenylpyruvate + L-Glutamate (R00694, EC 2.6.1.1). Catalysed by aspartate aminotransferase: LOH54_05175.
- Links 2-Oxoglutarate + L-Tyrosine and L-Glutamate + 3-(4-Hydroxyphenyl)pyruvate. L-Tyrosine + 2-Oxoglutarate <=> 3-(4-Hydroxyphenyl)pyruvate + L-Glutamate (R00734, EC 2.6.1.1). Catalysed by aspartate aminotransferase: LOH54_05175.
- 2-Oxoglutarate => Succinyl-CoA. 2 Reduced ferredoxin + Succinyl-CoA + CO2 + 2 H+ <=> 2 Oxidized ferredoxin + 2-Oxoglutarate + CoA (R01197, EC 1.2.7.11, 1.2.7.3). Catalysed by 2-oxoglutarate/2-oxoacid ferredoxin oxidoreductase subunit alpha: LOH54_06710, LOH54_09335; 2-oxoglutarate/2-oxoacid ferredoxin oxidoreductase subunit beta: LOH54_06705, LOH54_09330; 2-oxoglutarate ferredoxin oxidoreductase subunit delta: LOH54_06715; 2-oxoglutarate ferredoxin oxidoreductase subunit gamma: LOH54_06700.
- Pyruvate => Acetyl-CoA. 2 Reduced ferredoxin + Acetyl-CoA + CO2 + 2 H+ <=> 2 Oxidized ferredoxin + Pyruvate + CoA (R01196, EC 1.2.7.1, 1.2.7.11). Catalysed by pyruvate ferredoxin oxidoreductase alpha subunit: LOH54_01005; pyruvate ferredoxin oxidoreductase beta subunit: LOH54_01010; pyruvate ferredoxin oxidoreductase delta subunit: LOH54_01000; pyruvate ferredoxin oxidoreductase gamma subunit: LOH54_00995; 2-oxoglutarate/2-oxoacid ferredoxin oxidoreductase subunit alpha: LOH54_06710, LOH54_09335; 2-oxoglutarate/2-oxoacid ferredoxin oxidoreductase subunit beta: LOH54_06705, LOH54_09330; pyruvate-ferredoxin/flavodoxin oxidoreductase: nifJ (LOH54_10445).
- Pyruvate => Acetyl-CoA. Pyruvate + CoA + Oxidized flavodoxin <=> Acetyl-CoA + CO2 + Reduced flavodoxin (R10866, EC 1.2.8.1). Catalysed by pyruvate-ferredoxin/flavodoxin oxidoreductase: nifJ; pyruvate synthase (flavodoxin) subunit A: LOH54_01005; pyruvate synthase (flavodoxin) subunit B: LOH54_01010; pyruvate synthase (flavodoxin) subunit C: LOH54_00995; pyruvate synthase (flavodoxin) subunit D: LOH54_01000.
- (S)-2-Acetolactate => (R)-Acetoin. (S)-2-Acetolactate <=> (R)-Acetoin + CO2 (R02948, EC 4.1.1.5). Catalysed by acetolactate decarboxylase: budA (LOH54_07805).
- 2-Oxobutanoate => Propanoyl-CoA. 2 Oxidized ferredoxin + 2-Oxobutanoate + CoA <=> 2 Reduced ferredoxin + Propanoyl-CoA + CO2 + 2 H+ (R01199, EC 1.2.7.1). Catalysed by pyruvate ferredoxin oxidoreductase alpha subunit: LOH54_01005; pyruvate ferredoxin oxidoreductase beta subunit: LOH54_01010; pyruvate ferredoxin oxidoreductase delta subunit: LOH54_01000; pyruvate ferredoxin oxidoreductase gamma subunit: LOH54_00995.
- 2-Oxobutanoate <=> (S)-2-Aminobutanoate. (S)-2-Aminobutanoate + 2-Oxoglutarate <=> 2-Oxobutanoate + L-Glutamate (R10991, EC 2.6.1.42). Catalysed by branched-chain amino acid aminotransferase: LOH54_11690.
- Oxaloacetate <=> L-Aspartate. L-Aspartate + 2-Oxoglutarate <=> Oxaloacetate + L-Glutamate (R00355, EC 2.6.1.1). Catalysed by aspartate aminotransferase: LOH54_05175.
- alpha-Isopropylmalate => (2R,3S)-3-Isopropylmalate. (2R,3S)-3-Isopropylmalate <=> alpha-Isopropylmalate (R10170, EC 4.2.1.33). Catalysed by 3-isopropylmalate/(R)-2-methylmalate dehydratase large subunit: LOH54_12485; 3-isopropylmalate/(R)-2-methylmalate dehydratase small subunit: LOH54_06400.
- (2R,3S)-3-Isopropylmalate => 4-Methyl-2-oxopentanoate. (2R,3S)-3-Isopropylmalate + NAD+ <=> 4-Methyl-2-oxopentanoate + CO2 + NADH + H+ (R10052, EC 1.1.1.85). Catalysed by 3-isopropylmalate dehydrogenase: leuB.
- 4-Methyl-2-oxopentanoate <=> L-Leucine. L-Leucine + 2-Oxoglutarate <=> 4-Methyl-2-oxopentanoate + L-Glutamate (R01090, EC 2.6.1.42). Catalysed by branched-chain amino acid aminotransferase: LOH54_11690.
- 2-(2'-Methylthio)ethylmalic acid <=> 3-(2'-Methylthio)ethylmalic acid (R08620, EC 4.2.1.170). Catalysed by 3-isopropylmalate/(R)-2-methylmalate dehydratase large subunit: LOH54_12485.
- Links 2-Oxo-5-methylthiopentanoic acid and Homomethionine. 2-Oxo-5-methylthiopentanoic acid + L-Amino acid <=> Homomethionine + 2-Oxo acid (R08622, EC 2.6.1.-). Catalysed by branched-chain amino acid aminotransferase: LOH54_11690.
- 2-(3'-Methylthio)propylmalic acid <=> 3-(3'-Methylthio)propylmalic acid (R08624, EC 4.2.1.170). Catalysed by 3-isopropylmalate/(R)-2-methylmalate dehydratase large subunit: LOH54_12485.
- Links 2-Oxo-6-methylthiohexanoic acid and Dihomomethionine. 2-Oxo-6-methylthiohexanoic acid + L-Amino acid <=> Dihomomethionine + 2-Oxo acid (R08626, EC 2.6.1.-). Catalysed by branched-chain amino acid aminotransferase: LOH54_11690.
- 2-(4'-Methylthio)butylmalic acid <=> 3-(4'-Methylthio)butylmalic acid (R08628, EC 4.2.1.170). Catalysed by 3-isopropylmalate/(R)-2-methylmalate dehydratase large subunit: LOH54_12485.
- 2-(5'-Methylthio)pentylmalic acid <=> 3-(5'-Methylthio)pentylmalic acid (R08634, EC 4.2.1.170). Catalysed by 3-isopropylmalate/(R)-2-methylmalate dehydratase large subunit: LOH54_12485.
- 2-(6'-Methylthio)hexylmalic acid <=> 3-(6'-Methylthio)hexylmalic acid (R08641, EC 4.2.1.170). Catalysed by 3-isopropylmalate/(R)-2-methylmalate dehydratase large subunit: LOH54_12485.
- 2-(7'-Methylthio)heptylmalic acid <=> 3-(7'-Methylthio)heptylmalic acid (R08645, EC 4.2.1.170). Catalysed by 3-isopropylmalate/(R)-2-methylmalate dehydratase large subunit: LOH54_12485.

Name of this pathway: 2-Oxocarboxylic acid metabolism - Thiomicrolovo sulfuroxydans
KEGG pathway tsul01210
Class: Pathway map

2-Oxocarboxylic acids, also called 2-oxo acids and alpha-keto acids, are the most elementary set of metabolites that includes pyruvate (2-oxopropanoate), 2-oxobutanoate, oxaloacetate (2-oxosuccinate) and 2-oxoglutarate. This diagram illustrates the architecture of chain extension and modification reaction modules for 2-oxocarboxylic acids. The chain extension module RM001 is a tricarboxylic pathway where acetyl-CoA derived carbon is used to extend the chain length by one. The chain modification modules RM002 (including RM032) and RM033, together with a reductive amination step (RC00006 or RC00036), generate basic and branched-chain amino acids, respectively. The modification module RM030 is used in the biosynthesis of glucosinolates, a class of plant secondary metabolites, for conversion to oxime followed by addition of thio-glucose moiety. Furthermore, the chain extension from 2-oxoadipate to 2-oxosuberate is followed by coenzyme B biosynthesis in methonogenic archaea.

Modules complete in this genome:
- Valine/isoleucine biosynthesis, pyruvate => valine / 2-oxobutanoate => isoleucine (M00019)
- Ornithine biosynthesis, glutamate => ornithine (M00028)
- Citrate cycle, first carbon oxidation, oxaloacetate => 2-oxoglutarate (M00010)
- Citrate cycle, second carbon oxidation, 2-oxoglutarate => oxaloacetate (M00011)
- Leucine biosynthesis, 2-oxoisovalerate => 2-oxoisocaproate (M00432)
- Pyruvate oxidation, pyruvate => acetyl-CoA (M00307)
